A KEGG organism pathway
Organism: Campylobacter jejuni subsp. jejuni 81-176 (Prokaryotes > Bacteria > Campylobacterota > Campylobacter)
Projected from a reference pathway through KEGG orthologs, so not all of it need apply to this organism.

[Reaction sequence 1]
1. Nitrate => Nitrite. Nitrite + Acceptor + H2O <=> Nitrate + Reduced acceptor (R00798, EC 1.7.99.-). Catalysed by nitrate reductase (cytochrome): napA (CJJ81176_0801); nitrate reductase (cytochrome), electron transfer subunit: napB (CJJ81176_0804). Alternatively: 2 Ferrocytochrome + Nitrate <=> 2 Ferricytochrome + Nitrite + H2O (R03071, EC 1.9.6.1). Catalysed by nitrate reductase (cytochrome): napA.
2. Nitrite => Ammonia. Ammonia + 2 H2O + 6 Ferricytochrome c <=> Nitrite + 6 Ferrocytochrome c + 6 H+ (R05712, EC 1.7.2.2). Catalysed by nitrite reductase (cytochrome c-552): nrfA (CJJ81176_1359); cytochrome c nitrite reductase small subunit: nrfH (CJJ81176_1360).

The pathway described above: Nitrogen cycle - Campylobacter jejuni subsp. jejuni 81-176
KEGG pathway cjj01310
Class: Pathway map

[Modules complete in this genome]
Dissimilatory nitrate reduction, nitrate => ammonia (M00530)
